One subsystem of EMBL GEMs Collinsella massiliensis GD3, a genome-scale metabolic model of Collinsella massiliensis GD3: 71 reactions and 37 genes.
The model file names no subsystems; reactions are grouped by the subsystem or pathway that their identifiers have in BiGG, VMH, KEGG or MetaCyc, so a group may be only a fragment of its pathway.

1. 1,2 diacylglycerol transport via flipping (periplasm to cytoplasm, n-C12:0)
   1,2-Diacyl-sn-glycerol (didodecanoyl, n-C12:0) [periplasm] => 1,2-Diacyl-sn-glycerol (didodecanoyl, n-C12:0) [cytosol]

2. 1,2 diacylglycerol transport via flipping (periplasm to cytoplasm, n-C14:0)
   1,2-Diacyl-sn-glycerol (ditetradecanoyl, n-C14:0) [periplasm] => 1,2-Diacyl-sn-glycerol (ditetradecanoyl, n-C14:0) [cytosol]

3. 1,2 diacylglycerol transport via flipping (periplasm to cytoplasm, n-C16:0)
   1,2-Diacyl-sn-glycerol (dihexadecanoyl, n-C16:0) [periplasm] => 1,2-Diacyl-sn-glycerol (dihexadecanoyl, n-C16:0) [cytosol]

4. 1,2 diacylglycerol transport via flipping (periplasm to cytoplasm, n-C16:1)
   1,2-Diacyl-sn-glycerol (dihexadec-9-enoyl, n-C16:1) [periplasm] => 1,2-Diacyl-sn-glycerol (dihexadec-9-enoyl, n-C16:1) [cytosol]

5. 1,2 diacylglycerol transport via flipping (periplasm to cytoplasm, n-C18:0)
   1,2-Diacyl-sn-glycerol (dioctadecanoyl, n-C18:0) [periplasm] => 1,2-Diacyl-sn-glycerol (dioctadecanoyl, n-C18:0) [cytosol]

6. 1,2 diacylglycerol transport via flipping (periplasm to cytoplasm, n-C18:1)
   1,2-Diacyl-sn-glycerol (dioctadec-11-enoyl, n-C18:1) [periplasm] => 1,2-Diacyl-sn-glycerol (dioctadec-11-enoyl, n-C18:1) [cytosol]

7. 2-Acyl-sn-glycero-3-phosphatidate (n-C16:1) transporter via facilitated diffusion (periplasm)
   2-hexadec-9-enoyl-sn-glycerol 3-phosphate [periplasm] => 2-hexadec-9-enoyl-sn-glycerol 3-phosphate [cytosol]

8. 2-Acyl-sn-glycero-3-phosphatidate (n-C18:1) transporter via facilitated diffusion (periplasm)
   2-octadec-11-enoyl-sn-glycerol 3-phosphate [periplasm] => 2-octadec-11-enoyl-sn-glycerol 3-phosphate [cytosol]

9. 2-Acyl-sn-glycero-3-phosphoglycerol (n-C14:1) transporter via facilitated diffusion (periplasm)
   2-Acyl-sn-glycero-3-phosphoglycerol (n-C14:1) [periplasm] => 2-Acyl-sn-glycero-3-phosphoglycerol (n-C14:1) [cytosol]

10. 2-Acyl-sn-glycero-3-phosphoglycerol (n-C18:0) transporter via facilitated diffusion (periplasm)
   2-Acyl-sn-glycero-3-phosphoglycerol (n-C18:0) [periplasm] => 2-Acyl-sn-glycero-3-phosphoglycerol (n-C18:0) [cytosol]

11. 4 hydroxyphenylacetate transport in via proton symport periplasm
   H+ [periplasm] + 4-Hydroxyphenylacetate [periplasm] => H+ [cytosol] + 4-Hydroxyphenylacetate [cytosol]
   Genes: WP_019240132.1

12. N-acetyl-D-mannosamine transport via PTS  (periplasm)
   Phosphoenolpyruvate [cytosol] + N-Acetyl-D-mannosamine [periplasm] => N-Acetyl-D-mannosamine 6-phosphate [cytosol] + Pyruvate [cytosol]
   Genes: WP_019239483.1 and WP_019239484.1 and WP_019239943.1 and WP_019240139.1

13. Adenine transport via proton symport (reversible) (periplasm)
   Adenine [periplasm] + H+ [periplasm] <=> Adenine [cytosol] + H+ [cytosol]
   Genes: WP_019238586.1

14. D-alanyl-D-alanine (DalaDala) transport via ABC system (periplasm)
   ATP [cytosol] + H2O [cytosol] + D-Alanyl-D-alanine [periplasm] => ADP [cytosol] + D-Alanyl-D-alanine [cytosol] + H+ [cytosol] + Phosphate [cytosol]
   Genes: WP_019239132.1 and WP_019239133.1 and WP_019239134.1 and WP_019239135.1 and WP_019239274.1

15. L-arabinose transport via proton antiport (periplasm)
   L-Arabinose [cytosol] + H+ [periplasm] => H+ [cytosol] + L-Arabinose [periplasm]
   Genes: WP_019239803.1

16. L-arginine transport via ABC system (periplasm), EC 3.6.3.21
   ATP [cytosol] + H2O [cytosol] + L-Arginine [periplasm] => ADP [cytosol] + L-Arginine [cytosol] + H+ [cytosol] + Phosphate [cytosol]
   Genes: WP_019238342.1 and WP_019238343.1

17. Arginine/ornithine antiporter (periplasm)
   Ornithine [cytosol] + L-Arginine [periplasm] <=> L-Arginine [cytosol] + Ornithine [periplasm]
   Genes: WP_019239305.1

18. L-aspartate transport in via proton symport (periplasm)
   L-Aspartate [periplasm] + H+ [periplasm] => L-Aspartate [cytosol] + H+ [cytosol]
   Genes: WP_019239422.1

19. Cellobiose transport via PEPPyr PTS
   Phosphoenolpyruvate [cytosol] + Cellobiose [extracellular space] => Pyruvate [cytosol] + 6pgg c [cytosol]
   Genes: (WP_019238722.1 and WP_019238723.1 and WP_019239026.1) or (WP_019238722.1 and WP_019238723.1 and WP_019239023.1 and WP_019239026.1 and WP_026089000.1) or (WP_019238722.1 and WP_019238723.1 and WP_019239026.1 and WP_019239896.1 and WP_019239945.1)

20. L-Cysteinylglycine (Cys-Gly) transport via ABC system (periplasm)
   ATP [cytosol] + H2O [cytosol] + Cys-Gly [periplasm] => ADP [cytosol] + Cys-Gly [cytosol] + H+ [cytosol] + Phosphate [cytosol]
   Genes: WP_019239132.1 and WP_019239133.1 and WP_019239134.1 and WP_019239135.1 and WP_019239274.1

21. L-cysteine uptake via ABC system (periplasm), EC 3.6.3.21
   ATP [cytosol] + H2O [cytosol] + L-Cysteine [periplasm] => ADP [cytosol] + L-Cysteine [cytosol] + H+ [cytosol] + Phosphate [cytosol]
   Genes: WP_019238931.1 and WP_019239848.1 and WP_019239849.1

22. Enterochelin transport2 via ABC system periplasm
   ATP [cytosol] + Enterochelin [cytosol] + H2O [cytosol] => ADP [cytosol] + H+ [cytosol] + Phosphate [cytosol] + Enterochelin [periplasm]
   Genes: WP_019239603.1

23. Fructose transport via PEP:Pyr PTS (f6p generating) (periplasm)
   Phosphoenolpyruvate [cytosol] + D-Fructose [periplasm] => D-Fructose 6-phosphate [cytosol] + Pyruvate [cytosol]
   Genes: WP_019239483.1 and WP_019239484.1 and WP_019239943.1 and WP_019240139.1

24. D-galacturonate transport via proton symport, reversible (periplasm)
   D-Galacturonate [periplasm] + H+ [periplasm] <=> D-Galacturonate [cytosol] + H+ [cytosol]

25. D-glucose transport via PEP:Pyr PTS (periplasm)
   Phosphoenolpyruvate [cytosol] + D-Glucose [periplasm] => D-Glucose 6-phosphate [cytosol] + Pyruvate [cytosol]
   Genes: WP_019239483.1 and WP_019239484.1 and WP_019239943.1 and WP_019240139.1

26. L-glutamate transport via ABC system (periplasm), EC 3.6.3.21
   ATP [cytosol] + H2O [cytosol] + L-Glutamate [periplasm] => ADP [cytosol] + L-Glutamate [cytosol] + H+ [cytosol] + Phosphate [cytosol]

27. L-glutamate transport via proton symport, reversible (periplasm)
   L-Glutamate [periplasm] + H+ [periplasm] <=> L-Glutamate [cytosol] + H+ [cytosol]
   Genes: WP_019239422.1

28. Glycerol transport via channel (periplasm)
   Glycerol [cytosol] <=> Glycerol [periplasm]
   Genes: none (spontaneous)

29. H2O transport via diffusion (periplasm)
   H2O [periplasm] <=> H2O [cytosol]
   Genes: none (spontaneous)

30. L-histidine transport via ABC system (periplasm), EC 3.6.3.21
   ATP [cytosol] + H2O [cytosol] + L-Histidine [periplasm] => ADP [cytosol] + H+ [cytosol] + L-Histidine [cytosol] + Phosphate [cytosol]
   Genes: WP_019238342.1 and WP_019238343.1

31. L-lysine transport via ABC system (periplasm), EC 3.6.3.21
   ATP [cytosol] + H2O [cytosol] + L-Lysine [periplasm] => ADP [cytosol] + H+ [cytosol] + L-Lysine [cytosol] + Phosphate [cytosol]
   Genes: WP_019238342.1 and WP_019238343.1

32. Mannitol transport via PEP:Pyr PTS (periplasm)
   Phosphoenolpyruvate [cytosol] + D-Mannitol [periplasm] => D-Mannitol 1-phosphate [cytosol] + Pyruvate [cytosol]
   Genes: WP_019239144.1 and WP_019239943.1

33. Nicotinic acid transport via proton symport  periplasm
   H+ [periplasm] + Nicotinate [periplasm] => H+ [cytosol] + Nicotinate [cytosol]

34. Phosphatidate transport via ABC system (n-C12:0, periplasm)
   ATP [cytosol] + H2O [cytosol] + 1,2-didodecanoyl-sn-glycerol 3-phosphate [cytosol] => ADP [cytosol] + H+ [cytosol] + Phosphate [cytosol] + 1,2-didodecanoyl-sn-glycerol 3-phosphate [periplasm]
   Genes: WP_019239918.1 or WP_019240147.1

35. Phosphatidate transport via ABC system (n-C14:0, periplasm)
   ATP [cytosol] + H2O [cytosol] + 1,2-ditetradecanoyl-sn-glycerol 3-phosphate [cytosol] => ADP [cytosol] + H+ [cytosol] + Phosphate [cytosol] + 1,2-ditetradecanoyl-sn-glycerol 3-phosphate [periplasm]
   Genes: WP_019239918.1 or WP_019240147.1

36. Phosphatidate transport via ABC system (n-C16:0, periplasm)
   ATP [cytosol] + H2O [cytosol] + 1,2-dihexadecanoyl-sn-glycerol 3-phosphate [cytosol] => ADP [cytosol] + H+ [cytosol] + Phosphate [cytosol] + 1,2-dihexadecanoyl-sn-glycerol 3-phosphate [periplasm]
   Genes: WP_019239918.1 or WP_019240147.1

37. Phosphatidate transport via ABC system (n-C16:1, periplasm)
   ATP [cytosol] + H2O [cytosol] + 1,2-dihexadec-9-enoyl-sn-glycerol 3-phosphate [cytosol] => ADP [cytosol] + H+ [cytosol] + Phosphate [cytosol] + 1,2-dihexadec-9-enoyl-sn-glycerol 3-phosphate [periplasm]
   Genes: WP_019239918.1 or WP_019240147.1

38. Phosphatidate transport via ABC system (n-C18:0, periplasm)
   ATP [cytosol] + H2O [cytosol] + 1,2-dioctadecanoyl-sn-glycerol 3-phosphate [cytosol] => ADP [cytosol] + H+ [cytosol] + Phosphate [cytosol] + 1,2-dioctadecanoyl-sn-glycerol 3-phosphate [periplasm]
   Genes: WP_019239918.1 or WP_019240147.1

39. Phosphatidate transport via ABC system (n-C18:1, periplasm)
   ATP [cytosol] + H2O [cytosol] + 1,2-dioctadec-11-enoyl-sn-glycerol 3-phosphate [cytosol] => ADP [cytosol] + H+ [cytosol] + Phosphate [cytosol] + 1,2-dioctadec-11-enoyl-sn-glycerol 3-phosphate [periplasm]
   Genes: WP_019239918.1 or WP_019240147.1

40. Phosphatidylethanolamine transport via ABC system (n-C12:0, periplasm)
   ATP [cytosol] + H2O [cytosol] + Phosphatidylethanolamine (didodecanoyl, n-C12:0) [cytosol] => ADP [cytosol] + H+ [cytosol] + Phosphate [cytosol] + Phosphatidylethanolamine (didodecanoyl, n-C12:0) [periplasm]
   Genes: WP_019239918.1 or WP_019239967.1 or WP_019240147.1

41. Phosphatidylethanolamine transport via ABC system (n-C14:0, periplasm)
   ATP [cytosol] + H2O [cytosol] + Phosphatidylethanolamine (ditetradecanoyl, n-C14:0) [cytosol] => ADP [cytosol] + H+ [cytosol] + Phosphate [cytosol] + Phosphatidylethanolamine (ditetradecanoyl, n-C14:0) [periplasm]
   Genes: WP_019239918.1 or WP_019240147.1

42. Phosphatidylethanolamine transport via ABC system (n-C16:0, periplasm)
   ATP [cytosol] + H2O [cytosol] + Phosphatidylethanolamine (dihexadecanoyl, n-C16:0) [cytosol] => ADP [cytosol] + H+ [cytosol] + Phosphate [cytosol] + Phosphatidylethanolamine (dihexadecanoyl, n-C16:0) [periplasm]
   Genes: WP_019239918.1 or WP_019239967.1 or WP_019240147.1

43. Phosphatidylethanolamine transport via ABC system (n-C18:0, periplasm)
   ATP [cytosol] + H2O [cytosol] + Phosphatidylethanolamine (dioctadecanoyl, n-C18:0) [cytosol] => ADP [cytosol] + H+ [cytosol] + Phosphate [cytosol] + Phosphatidylethanolamine (dioctadecanoyl, n-C18:0) [periplasm]
   Genes: WP_019239918.1 or WP_019239967.1 or WP_019240147.1

44. Phosphatidylethanolamine transport via ABC system (n-C18:1, periplasm)
   ATP [cytosol] + H2O [cytosol] + Phosphatidylethanolamine (dioctadec-11-enoyl, n-C18:1) [cytosol] => ADP [cytosol] + H+ [cytosol] + Phosphate [cytosol] + Phosphatidylethanolamine (dioctadec-11-enoyl, n-C18:1) [periplasm]
   Genes: WP_019239918.1 or WP_019239967.1 or WP_019240147.1

45. Phosphatidylglycerol transport via ABC system (n-C12:0, periplasm)
   ATP [cytosol] + H2O [cytosol] + Phosphatidylglycerol (didodecanoyl, n-C12:0) [cytosol] => ADP [cytosol] + H+ [cytosol] + Phosphate [cytosol] + Phosphatidylglycerol (didodecanoyl, n-C12:0) [periplasm]
   Genes: WP_019239918.1 or WP_019240147.1

46. Phosphatidylglycerol transport via ABC system (n-C14:0, periplasm)
   ATP [cytosol] + H2O [cytosol] + Phosphatidylglycerol (ditetradecanoyl, n-C14:0) [cytosol] => ADP [cytosol] + H+ [cytosol] + Phosphate [cytosol] + Phosphatidylglycerol (ditetradecanoyl, n-C14:0) [periplasm]
   Genes: WP_019239918.1 or WP_019240147.1

47. Phosphatidylglycerol transport via ABC system (n-C16:0, periplasm)
   ATP [cytosol] + H2O [cytosol] + Phosphatidylglycerol (dihexadecanoyl, n-C16:0) [cytosol] => ADP [cytosol] + H+ [cytosol] + Phosphate [cytosol] + Phosphatidylglycerol (dihexadecanoyl, n-C16:0) [periplasm]
   Genes: WP_019239918.1 or WP_019240147.1

48. Phosphatidylglycerol transport via ABC system (n-C16:1, periplasm)
   ATP [cytosol] + H2O [cytosol] + Phosphatidylglycerol (dihexadec-9-enoyl, n-C16:1) [cytosol] => ADP [cytosol] + H+ [cytosol] + Phosphate [cytosol] + Phosphatidylglycerol (dihexadec-9-enoyl, n-C16:1) [periplasm]
   Genes: WP_019239918.1 or WP_019240147.1

49. Phosphatidylglycerol transport via ABC system (n-C18:0, periplasm)
   ATP [cytosol] + H2O [cytosol] + Phosphatidylglycerol (dioctadecanoyl, n-C18:0) [cytosol] => ADP [cytosol] + H+ [cytosol] + Phosphate [cytosol] + Phosphatidylglycerol (dioctadecanoyl, n-C18:0) [periplasm]
   Genes: WP_019239918.1 or WP_019240147.1

50. Phosphatidylglycerol transport via ABC system (n-C18:1, periplasm)
   ATP [cytosol] + H2O [cytosol] + Phosphatidylglycerol (dioctadec-11-enoyl, n-C18:1) [cytosol] => ADP [cytosol] + H+ [cytosol] + Phosphate [cytosol] + Phosphatidylglycerol (dioctadec-11-enoyl, n-C18:1) [periplasm]
   Genes: WP_019239918.1 or WP_019240147.1

51. Phosphatidylglycerophosphate transport via ABC system (n-C12:0, periplasm)
   ATP [cytosol] + H2O [cytosol] + Phosphatidylglycerophosphate (didodecanoyl, n-C12:0) [cytosol] => ADP [cytosol] + H+ [cytosol] + Phosphate [cytosol] + Phosphatidylglycerophosphate (didodecanoyl, n-C12:0) [periplasm]
   Genes: WP_019239918.1 or WP_019239967.1 or WP_019240147.1

52. Phosphatidylglycerophosphate transport via ABC system (n-C14:0, periplasm)
   ATP [cytosol] + H2O [cytosol] + Phosphatidylglycerophosphate (ditetradecanoyl, n-C14:0) [cytosol] => ADP [cytosol] + H+ [cytosol] + Phosphate [cytosol] + Phosphatidylglycerophosphate (ditetradecanoyl, n-C14:0) [periplasm]
   Genes: WP_019239918.1 or WP_019240147.1

53. Phosphatidylglycerophosphate transport via ABC system (n-C14:1, periplasm)
   ATP [cytosol] + H2O [cytosol] + Phosphatidylglycerophosphate (ditetradec-7-enoyl, n-C14:1) [cytosol] => ADP [cytosol] + H+ [cytosol] + Phosphate [cytosol] + Phosphatidylglycerophosphate (ditetradec-7-enoyl, n-C14:1) [periplasm]
   Genes: WP_019239918.1 or WP_019240147.1

54. Phosphatidylglycerophosphate transport via ABC system (n-C16:0, periplasm)
   ATP [cytosol] + H2O [cytosol] + Phosphatidylglycerophosphate (dihexadecanoyl, n-C16:0) [cytosol] => ADP [cytosol] + H+ [cytosol] + Phosphate [cytosol] + Phosphatidylglycerophosphate (dihexadecanoyl, n-C16:0) [periplasm]
   Genes: WP_019239918.1 or WP_019239967.1 or WP_019240147.1

55. Phosphatidylglycerophosphate transport via ABC system (n-C16:1, periplasm)
   ATP [cytosol] + H2O [cytosol] + Phosphatidylglycerophosphate (dihexadec-9-enoyl, n-C16:1) [cytosol] => ADP [cytosol] + H+ [cytosol] + Phosphate [cytosol] + Phosphatidylglycerophosphate (dihexadec-9-enoyl, n-C16:1) [periplasm]
   Genes: WP_019239918.1 or WP_019239967.1 or WP_019240147.1

56. Phosphatidylglycerophosphate transport via ABC system (n-C18:0, periplasm)
   ATP [cytosol] + H2O [cytosol] + Phosphatidylglycerophosphate (dioctadecanoyl, n-C18:0) [cytosol] => ADP [cytosol] + H+ [cytosol] + Phosphate [cytosol] + Phosphatidylglycerophosphate (dioctadecanoyl, n-C18:0) [periplasm]
   Genes: WP_019239918.1 or WP_019239967.1 or WP_019240147.1

57. Phosphatidylglycerophosphate transport via ABC system (n-C18:1, periplasm)
   ATP [cytosol] + H2O [cytosol] + Phosphatidylglycerophosphate (dioctadec-11-enoyl, n-C18:1) [cytosol] => ADP [cytosol] + H+ [cytosol] + Phosphate [cytosol] + Phosphatidylglycerophosphate (dioctadec-11-enoyl, n-C18:1) [periplasm]
   Genes: WP_019239918.1 or WP_019239967.1 or WP_019240147.1

58. L-Prolinylglycine (Pro-Gly) transport via ABC system (periplasm)
   ATP [cytosol] + H2O [cytosol] + L-Prolinylglycine [periplasm] => ADP [cytosol] + H+ [cytosol] + Phosphate [cytosol] + L-Prolinylglycine [cytosol]
   Genes: WP_019239132.1 and WP_019239133.1 and WP_019239134.1 and WP_019239135.1 and WP_019239274.1

59. Psicoselysine transport via proton symport (periplasm)
   H+ [periplasm] + Psicoselysine [periplasm] => H+ [cytosol] + Psicoselysine [cytosol]

60. D-ribose transport via ABC system (periplasm), EC 3.6.3.17
   ATP [cytosol] + H2O [cytosol] + D-Ribose [periplasm] => ADP [cytosol] + H+ [cytosol] + Phosphate [cytosol] + D-Ribose [cytosol]
   Genes: WP_019240154.1

61. Salmochelin S4 transport via ABC system periplasm
   ATP [cytosol] + H2O [cytosol] + Salmochelin-S4 [cytosol] => ADP [cytosol] + H+ [cytosol] + Phosphate [cytosol] + Salmochelin-S4 [periplasm]
   Genes: WP_019239603.1

62. Arsenate reversible transport via symport (periplasm)
   H+ [periplasm] + Arsenate [periplasm] <=> Arsenate [cytosol] + H+ [cytosol]
   Genes: WP_019238689.1

63. Arsenate transporter via sodium antiport (periplasm)
   Arsenate [cytosol] + Sodium [periplasm] => Sodium [cytosol] + Arsenate [periplasm]

64. D-arabinose transport via ABC system (periplasm)
   ATP [cytosol] + H2O [cytosol] + D Arabinose [periplasm] => ADP [cytosol] + H+ [cytosol] + Phosphate [cytosol] + D Arabinose [cytosol]

65. D-arabinose transport via proton antiport (periplasm)
   H+ [periplasm] + D Arabinose [cytosol] => H+ [cytosol] + D Arabinose [periplasm]
   Genes: WP_019238888.1 or WP_019239803.1

66. Glutathione export via ABC system (cytoplasm to periplasm)
   ATP [cytosol] + Reduced glutathione [cytosol] + H2O [cytosol] => ADP [cytosol] + H+ [cytosol] + Phosphate [cytosol] + Reduced glutathione [periplasm]

67. Reduced glutathione via ABC system (periplasm)
   ATP [cytosol] + H2O [cytosol] + Reduced glutathione [periplasm] => ADP [cytosol] + Reduced glutathione [cytosol] + H+ [cytosol] + Phosphate [cytosol]
   Genes: WP_019238714.1 and WP_019238836.1 and WP_019239133.1 and WP_019239269.1

68. Lactose transport via proton aniport (periplasm)
   Lactose [cytosol] + H+ [periplasm] => H+ [cytosol] + Lactose [periplasm]
   Genes: WP_019239803.1

69. Lactose transport via proton symport (periplasm)
   H+ [periplasm] + Lactose [periplasm] <=> H+ [cytosol] + Lactose [cytosol]

70. Melibiose transport in via symport (periplasm)
   H+ [periplasm] + Melibiose [periplasm] => H+ [cytosol] + Melibiose [cytosol]

71. Melibiose transport in via antiport (periplasm)
   Melibiose [cytosol] + H+ [periplasm] => H+ [cytosol] + Melibiose [periplasm]
   Genes: WP_019239803.1

Genes: WP_019240132.1, WP_019239483.1, WP_019239484.1, WP_019239943.1, WP_019240139.1, WP_019238586.1, WP_019239132.1, WP_019239133.1, WP_019239134.1, WP_019239135.1, WP_019239274.1, WP_019239803.1, WP_019238342.1, WP_019238343.1, WP_019239305.1, WP_019238689.1, WP_019239422.1, WP_019238722.1, WP_019238723.1, WP_019239026.1, WP_019239023.1, WP_026089000.1, WP_019239896.1, WP_019239945.1, WP_019238931.1, WP_019239848.1, WP_019239849.1, WP_019238888.1, WP_019239603.1, WP_019238714.1, WP_019238836.1, WP_019239269.1, WP_019239144.1, WP_019239918.1, WP_019240147.1, WP_019239967.1, WP_019240154.1

Subsystem: Transport, Inner Membrane